2-Acyl-sn-glycero-3-phosphoethanolamine (N-C14:0) metabolism (SMP0698418)

Organism: Trabulsiella guamensis ATCC 49490
Category: Metabolite Pathway / Metabolic
Propagated by homology from SMP0653515

Summary:
The metabolism of 1-Acyl-sn-glycero-3-phosphoethanolamine compounds represents a tightly coordinated sequence of biosynthetic and degradative processes that connect lipid metabolism with central carbon pathways such as glycolysis. The pathway typically begins with the formation of glycerol 3-phosphate, generated through the NADPH-dependent reduction of dihydroxyacetone phosphate (DHAP) by glycerol-3-phosphate dehydrogenase, linking the lipid pathway to glycolytic intermediates. This glycerol 3-phosphate then serves as a foundational scaffold for phospholipid biosynthesis. In the first acylation step, glycerol-3-phosphate acyltransferase transfers an acyl group from a corresponding acyl-CoA (such as lauroyl-, myristoyl-, or palmitoyl-CoA) to the sn-1 position, producing a lysophosphatidic acid (LysoPA) species. A second acyl chain, typically unsaturated, is added at the sn-2 position by 1-acylglycerol-3-phosphate O-acyltransferase, forming a fully acylated phosphatidic acid (PA). This PA is then activated by CDP-diglyceride synthetase using cytidine triphosphate (CTP) to yield CDP-diacylglycerol (CDP-DG), a key intermediate in the biosynthesis of phospholipids. Through the action of phosphatidylserine synthase, L-serine is incorporated to form phosphatidylserine (PS), which is subsequently decarboxylated by phosphatidylserine decarboxylase to produce phosphatidylethanolamine (PE). This PE can then undergo N-acylation of its ethanolamine headgroup, catalyzed by phospholipase A1, which transfers an additional acyl group (often saturated) from an acyl-CoA to form 1-Acyl-sn-glycero-3-phosphoethanolamine (N-acyl-PE). At this point, the N-acyl-PE molecule may function as a membrane-associated signaling or structural lipid. However, it can also be routed back into central metabolism. Glycerophosphoryl diester phosphodiesterase hydrolyzes the compound to yield 1-acyl-sn-glycerol 3-phosphate, ethanolamine, and a proton. The liberated ethanolamine is further catabolized by ethanolamine ammonia-lyase, which converts it into acetaldehyde and ammonia. Acetaldehyde is then oxidized by acetaldehyde dehydrogenase in the presence of NAD⁺ and Coenzyme A to form acetyl-CoA, a core metabolic intermediate that feeds directly into the TCA cycle or glycolysis via the acetyl-CoA.